One subsystem of Ectocarpus_Saccharina_orthofinder (natJimenez/eukaryo_methods), a genome-scale metabolic model of an organism or community that the file does not name: 3 reactions and 5 genes.

1. cis-3,4-leucopelargonidin:NADP+ 4-oxidoreductase
   (+)-dihydrokaempferol + NADPH + H+ → NADP+ + (2R,3S,4S)-leucopelargonidin  (cytosol)
   Genes: (CBJ27926.1) or (CBJ25953.1)

2. flavanone,2-oxoglutarate:oxygen oxidoreductase (3-hydroxylating)
   (2S)-eriodictyol + 2-oxoglutarate + oxygen → (+)-taxifolin + succinate + CO2  (cytosol)
   Genes: (CBN78512.1) or (CBJ26611.1 and CBJ26610.1)

3. leucocyanidin:NADP+ 4-oxidoreductase
   (+)-taxifolin + NADPH + 2 H+ → (2R,3S,4S)-leucocyanidin + NADP+  (cytosol)
   Genes: (CBJ27926.1) or (CBJ25953.1)

Genes: CBJ27926.1, CBJ25953.1, CBN78512.1, CBJ26611.1, CBJ26610.1

Subsystem: leucopelargonidin and leucocyanidin biosynthesis